Arginine and proline metabolism in Bacillus subtilis subsp. subtilis str. 168
Subsystem of cl2-2a_transposed_filled_constrained (YahyaFarooqi/AntiGEM), a genome-scale metabolic model of Bacillus subtilis subsp. subtilis str. 168. It holds 11 reactions and 16 genes.
The model file names no subsystems; reactions are grouped by the subsystem or pathway that their identifiers have in BiGG, VMH, KEGG or MetaCyc, so a group may be only a fragment of its pathway.

- N-Acetyl-L-glutamate + ATP -> N-Acetyl-L-glutamyl 5-phosphate + ADP in the cytosol. Acetylglutamate kinase (EC 2.7.2.8), encoded by argB [BSU11210].
- N-Acetyl-L-glutamyl 5-phosphate + H+ + Nicotinamide adenine dinucleotide phosphate - reduced -> N-Acetyl-L-glutamate 5-semialdehyde + Nicotinamide adenine dinucleotide phosphate + Phosphate in the cytosol. N-acetyl-g-glutamyl-phosphate reductase (EC 1.2.1.38), encoded by argC [BSU11190].
- N-Acetyl-L-glutamate 5-semialdehyde + L-Glutamate -> N2-Acetyl-L-ornithine + 2-Oxoglutarate in the cytosol. Acetylornithine transaminase (EC 2.6.1.11), encoded by argD [BSU11220].
- L-Aspartate + ATP + L-Citrulline -> AMP + N(omega)-(L-Arginino)succinate + H+ + Diphosphate in the cytosol. Argininosuccinate synthase (EC 6.3.4.5), encoded by argG [BSU29450].
- N(omega)-(L-Arginino)succinate -> L-Arginine + Fumarate in the cytosol. Argininosuccinate lyase (EC 4.3.2.1), encoded by argH [BSU29440].
- 2 ATP + L-Glutamine + H2O + Bicarbonate -> 2 ADP + Carbamoyl phosphate + L-Glutamate + 2 H+ + Phosphate in the cytosol. Carbamoyl-phosphate synthase (glutamine-hydrolysing) (EC 6.3.5.5), encoded by (carA [BSU11230] and carB [BSU11240]) or (pyrAA [BSU15510] and pyrAB [BSU15520]).
- ATP + L-Glutamate -> ADP + L-Glutamate 5-phosphate in the cytosol. Glutamate 5-kinase (EC 2.7.2.11), encoded by proB [BSU13120] or proJ [BSU18470].
- L-Glutamate 5-phosphate + H+ + Nicotinamide adenine dinucleotide phosphate - reduced -> L-Glutamate 5-semialdehyde + Nicotinamide adenine dinucleotide phosphate + Phosphate in the cytosol. Glutamate-5-semialdehyde dehydrogenase (EC 1.2.1.41), encoded by proA [BSU13130].
- L-Glutamate 5-semialdehyde -> 1-Pyrroline-5-carboxylate + H2O + H+ in the cytosol. L-glutamate 5-semialdehyde dehydratase (spontaneous), no gene assigned.
- 1-Pyrroline-5-carboxylate + 2 H+ + Nicotinamide adenine dinucleotide phosphate - reduced -> Nicotinamide adenine dinucleotide phosphate + L-Proline in the cytosol. Pyrroline-5-carboxylate reductase (EC 1.5.1.2), encoded by proCC [BSU12910] or proH [BSU18480] or proI [BSU23800].
- Nicotinamide adenine dinucleotide + L-Proline -> 1-Pyrroline-5-carboxylate + 2 H+ + Nicotinamide adenine dinucleotide - reduced in the cytosol. Proline oxidase  L proline  NAD (EC 1.5.1.2, 1.5.99.8), encoded by putB [BSU03200].